Other types of O-glycan biosynthesis in Monodelphis domestica
Subsystem of Path2Models BMID000000140292, a genome-scale metabolic model of Monodelphis domestica. It holds 14 reactions and 23 genes.
The model assigns no subsystems; reactions are grouped by the KEGG pathway of their KEGG reaction, so a group may be only a fragment of its pathway. Arrows are two-way because the pipeline did not curate directions.

reaction | equation | compartment | EC | gene rule | PMID
MNXR59656_i: UDPglucose:5-(D-galactosyloxy)-L-lysine-procollagen D-glucosyltransferase | UDP + 1,2-D-Glucosyl-5-D-(galactosyloxy)-L-lysine-procollagen <=> procollagen 5-(D-galactosyloxy)-L-lysine + UDP-D-glucose(2-) | intracellular | 2.4.1.66 | PLOD3 | -
MNXR59483_i: UDPgalactose:procollagen-5-hydroxy-L-lysine D-galactosyltransferase | H(+) + UDP + procollagen 5-(D-galactosyloxy)-L-lysine <=> UDP-alpha-D-galactose + a [procollagen]-5-hydroxy-L-lysine | intracellular | 2.4.1.50 | COLGALT1 or PLOD3 or COLGALT2 | -
MNXR61089_i | UDP + MNXM7897 <=> UDP-alpha-D-galactose + MNXM9275 | intracellular | 2.4.1.- | B4GALT1 or 100028240 or B4GALT3 or B4GALT2 | -
MNXR61088_i: UDP-D-GlcNAc:O-L-fucosylpeptide 3-beta-N-acetyl-D-glucosaminyltransferase | UDP + MNXM9275 <=> UDP-N-acetyl-alpha-D-glucosamine(2-) + MNXM7901 | intracellular | 2.4.1.222 | LFNG or MFNG or RFNG | -
MNXR61099_i | UDP-D-glucose(2-) + MNXM7901 <=> MNXM13367 + UDP | intracellular | 2.4.1.- | B3GLCT | -
MNXR61087_i: GDP-beta-L-fucose:polypeptide O-alpha-L-fucosyltransferase | GDP-beta-L-fucose(2-) + Protein serine <=> GDP(2-) + MNXM7901 | intracellular | 2.4.1.221 | POFUT1 or POFUT2 | -
MNXR61094_i | UDP-N-acetyl-alpha-D-glucosamine(2-) + Protein serine <=> MNXM13377 + UDP | intracellular | 2.4.1.- | OGT | -
MNXR60457_i | UDP + MNXM9317 <=> UDP-N-acetyl-alpha-D-glucosamine(2-) + MNXM7893 | intracellular | 2.4.1.- | POMGNT1 | -
MNXR48822_i | Dolichyl phosphate D-mannose + Protein serine <=> MNXM7893 + Dolichyl phosphate | intracellular | 2.4.1.109 | POMT1 or POMT2 | -
MNXR60458_i | UDP-N-acetyl-alpha-D-glucosamine(2-) + MNXM9317 <=> MNXM13362 + UDP | intracellular | 2.4.1.- | MGAT5B | -
MNXR61098_i | UDP + MNXM9307 <=> UDP-D-glucose(2-) + Protein serine | intracellular | 2.4.1.- | POGLUT1 | -
MNXR18761_i: CMP-N-acetylneuraminate:beta-D-galactosyl-(1->4)-N-acetyl-D-glucosaminyl-glycoprotein alpha-(2->3)-N-acetylneuraminyltransferase | CMP-N-acetyl-beta-neuraminate + MNXM7897 <=> MNXM13321 + CMP | intracellular | 2.4.99.6 | ST6GAL2 or ST3GAL3 or ST6GAL1 | -
MNXR18762_i: CMP-N-acetylneuraminate:beta-D-galactosyl-(1->4)-N-acetyl-beta-D-glucosamine alpha-(2->6)-N-acetylneuraminyltransferase | CMP-N-acetyl-beta-neuraminate + MNXM7897 <=> MNXM13330 + CMP | intracellular | 2.4.99.1 | ST6GAL2 or ST3GAL3 or ST6GAL1 | -
MNXR61084_i | UDP-alpha-D-xylose + MNXM9307 <=> MNXM13349 + UDP | intracellular | 2.4.2.- | GXYLT2 | -